Methanosarcina barkeri str. Fusaro (matthiaskoenig/cy3sbml): Purine and Pyrimidine Biosynthesis
Organism: Methanosarcina barkeri str. Fusaro
22 reactions.
The model file names no subsystems; reactions are grouped by the subsystem or pathway that their identifiers have in BiGG, VMH, KEGG or MetaCyc, so a group may be only a fragment of its pathway.

1. adenylosuccinate synthase, EC 6.3.4.4
   L-Aspartate + GTP + IMP => N6-(1,2-Dicarboxyethyl)-AMP + Phosphate + 2 H+ + GDP  (cytosol)

2. adenylsuccinate lyase, EC 4.3.2.2
   N6-(1,2-Dicarboxyethyl)-AMP => Fumarate + AMP  (cytosol)

3. phosphoribosylaminoimidazole carboxylase (mutase rxn), EC 5.4.99.18
   5-amino-1-(5-phospho-D-ribosyl)imidazole-4-carboxylate <=> 5-phosphoribosyl-5-carboxyaminoimidazole  (cytosol)

4. aspartate carbamoyltransferase, EC 2.1.3.2
   Carbamoyl phosphate + L-Aspartate => Phosphate + H+ + N-Carbamoyl-L-aspartate  (cytosol)

5. dihydroorotase, EC 3.5.2.3
   H2O + (S)-Dihydroorotate <=> H+ + N-Carbamoyl-L-aspartate  (cytosol)

6. CTP synthase (glutamine), EC 6.3.4.2
   UTP + H2O + ATP + L-Glutamine => L-Glutamate + Phosphate + CTP + 2 H+ + ADP  (cytosol)

7. IMP cyclohydrolase, EC 2.1.2.3, 3.5.4.10
   H2O + IMP <=> 5-Formamido-1-(5-phospho-D-ribosyl)imidazole-4-carboxamide  (cytosol)

8. phosphoribosylaminoimidazolecarboxamide formyltransferase, EC 2.1.2.3
   10-Formyltetrahydrofolate + 5-Amino-1-(5-Phospho-D-ribosyl)imidazole-4-carboxamide <=> 5-Formamido-1-(5-phospho-D-ribosyl)imidazole-4-carboxamide + 5,6,7,8-Tetrahydrofolate  (cytosol)

9. phosphoribosylglycinamide formyltransferase, EC 2.1.2.2
   N1-(5-Phospho-D-ribosyl)glycinamide + 10-Formyltetrahydrofolate <=> H+ + N2-Formyl-N1-(5-phospho-D-ribosyl)glycinamide + 5,6,7,8-Tetrahydrofolate  (cytosol)

10. phosphoribosylformylglycinamidine synthase, EC 6.3.5.3
   H2O + ATP + N2-Formyl-N1-(5-phospho-D-ribosyl)glycinamide + L-Glutamine => L-Glutamate + Phosphate + H+ + ADP + 2-(Formamido)-N1-(5-phospho-D-ribosyl)acetamidine  (cytosol)

11. phosphoribosylaminoimidazole synthase, EC 6.3.3.1
   2-(Formamido)-N1-(5-phospho-D-ribosyl)acetamidine + ATP => Phosphate + 2 H+ + ADP + 5-amino-1-(5-phospho-D-ribosyl)imidazole  (cytosol)

12. phosphoribosylaminoimidazole carboxylase, EC 6.3.4.18
   ATP + 5-amino-1-(5-phospho-D-ribosyl)imidazole + Bicarbonate => Phosphate + H+ + ADP + 5-phosphoribosyl-5-carboxyaminoimidazole  (cytosol)

13. IMP dehydrogenase, EC 1.1.1.205
   H2O + NAD+ + IMP => Xanthosine 5'-phosphate + H+ + NADH  (cytosol)

14. GMP synthase, EC 6.3.5.2
   Xanthosine 5'-phosphate + ATP + Ammonium => Diphosphate + GMP + 2 H+ + AMP  (cytosol)

15. GMP synthase, EC 6.3.5.2
   H2O + Xanthosine 5'-phosphate + ATP + L-Glutamine => L-Glutamate + GMP + 2 H+ + Diphosphate + AMP  (cytosol)

16. orotidine-5'-phosphate decarboxylase, EC 4.1.1.23
   H+ + Orotidine 5'-phosphate => CO2 + UMP  (cytosol)

17. orotate phosphoribosyltransferase, EC 2.4.2.10
   Diphosphate + Orotidine 5'-phosphate <=> Orotate + 5-Phospho-alpha-D-ribose 1-diphosphate  (cytosol)

18. glutamine phosphoribosyldiphosphate amidotransferase, EC 2.4.2.14
   H2O + 5-Phospho-alpha-D-ribose 1-diphosphate + L-Glutamine => L-Glutamate + Diphosphate + 5-Phospho-beta-D-ribosylamine  (cytosol)

19. phosphoribosylglycinamide synthase, EC 6.3.4.13
   ATP + 5-Phospho-beta-D-ribosylamine + Glycine <=> Phosphate + N1-(5-Phospho-D-ribosyl)glycinamide + ADP + H+  (cytosol)

20. phosphoribosylaminoimidazolesuccinocarboxamide synthase, EC 6.3.2.6
   5-amino-1-(5-phospho-D-ribosyl)imidazole-4-carboxylate + L-Aspartate + ATP <=> Phosphate + (S)-2-[5-Amino-1-(5-phospho-D-ribosyl)imidazole-4-carboxamido]succinate + ADP + H+  (cytosol)

21. adenylosuccinate lyase, EC 4.3.2.2
   (S)-2-[5-Amino-1-(5-phospho-D-ribosyl)imidazole-4-carboxamido]succinate => Fumarate + 5-Amino-1-(5-Phospho-D-ribosyl)imidazole-4-carboxamide  (cytosol)

22. R yUMP - synthetase
   alpha-D-Ribose 5-phosphate + Uracil <=> H2O + M Pseudouridine 5-phosphate -  (cytosol)